One subsystem of 657316.3 (emmamglass/Bacterial_Pathogens_GENRE_Database), a genome-scale metabolic model of Megamonas hypermegale ART12/1: 6 reactions and 7 genes.
The model file names no subsystems; reactions are grouped by the subsystem or pathway that their identifiers have in BiGG, VMH, KEGG or MetaCyc, so a group may be only a fragment of its pathway.
Gene identifiers with a prefix, such as phr:C6569_00880, appear to be sequence matches in KEGG and can belong to other species.

reaction | equation | compartment | EC | gene rule | PMID
vanillin:NAD oxidoreductase | Vanillin + H2O + NAD <-> Vanillate + NADH + 2 H+ | cytosol | 1.2.1.67 | phr:C6569_00880 or pstg:E8M01_18255 | -
4-Hydroxybenzoate Carboxy-Lyase (Phenol-Forming) | 4-Hydroxybenzoate + H+ -> Phenol + CO2 | cytosol | 4.1.1.61 | mfun:GXM21_03380 | -
Benzoyl phosphate phosphohydrolase | Benzoyl phosphate + H2O -> Benzoate + Phosphate + H+ | cytosol | 3.6.1.7 | pecq:AD017_30410 or mhg:MHY_09880 | -
rxn06609 | (S)-4-Hydroxymandelate + A <-> 4-Hydroxybenzoylformate + AH2 | cytosol | 1.1.99.31 | bhm:D558_0941 | -
(S)-2-Hydroxy-2-Phenylacetate:Acceptor 2-Oxidoreductase | (S)-Mandelate + FMN <-> Benzoylformate + FMNH2 | cytosol | 1.1.99.31 | bhm:D558_0941 | -
Acylamide aminohydrolase | Benzamide + H2O -> NH3 + Benzoate | cytosol | 3.5.1.4 | lagg:B0E33_10030 | -

Subsystem: Aminobenzoate degradation